Polaromonas sp. JS666 SEED model (ModelSEED/ProjectNotebooks): Polyamine Metabolism
Organism: Polaromonas sp. JS666
4 reactions and 3 genes.

- L-Arginine + H+ -> CO2 + Agmatine in the cytosol. L-Arginine carboxy-lyase (EC 4.1.1.19), encoded by peg.3657.
- H2O + Agmatine <-> Urea + Putrescine in the cytosol. Agmatine amidinohydrolase (EC 3.5.3.11), encoded by peg.2581.
- Ornithine + H+ -> CO2 + Putrescine in the cytosol. L-Ornithine carboxy-lyase (EC 4.1.1.17), encoded by peg.3657.
- H2O + 5-Methylthioadenosine <-> Adenine + 5-Methylthio-D-ribose in the cytosol. Methylthioadenosine methylthioribohydrolase (EC 3.2.2.9), encoded by peg.1147.